Path2Models BMID000000141932: Ethylbenzene degradation
Organism: Rhizobium fredii (strain HH103)
1 reaction and 3 genes.
The model assigns no subsystems; reactions are grouped by the KEGG pathway of their KEGG reaction, so a group may be only a fragment of its pathway. Arrows are two-way because the pipeline did not curate directions.

- H(+) + NADH(2-) + ethylbenzene + dioxygen <-> cis-1,2-dihydro-3-ethylcatechol + NAD(+) in the intracellular. R05440 (EC 1.14.12.-), encoded by SFHH103_04880 or SFHH103_05516 or SFHH103_05517. KEGG R05440.

Genes: SFHH103_04880, SFHH103_05516, SFHH103_05517